One subsystem of AGORA 1.03 Bacillus halodurans C-125, a genome-scale metabolic model of Bacillus halodurans C-125: 11 reactions and 14 genes.

reaction | equation | compartment | EC | gene rule | PMID
Alanine glyoxylate aminotransferase (irreversible) | L-alanine + glyoxylate -> Glycine + pyruvate | cytosol | 2.6.1.44 | g.598.peg.4151 and g.598.peg.4151 | -
Alanine dehydrogenase (EC 1.4.1.1) | L-alanine + Water + Nicotinamide adenine dinucleotide <-> proton + Nicotinamide adenine dinucleotide - reduced + Ammonium + pyruvate | cytosol | - | g.598.peg.1777 or g.598.peg.2896 | -
Alanine Racemase | L-alanine <-> D-alanine | cytosol | 5.1.1.1 | 272558.1.peg.520 | -
D-alanine--D-alanine ligase (EC 6.3.2.4) | 2 D-alanine + ATP -> ADP + D-Alanyl-D-alanine + proton + hydrogenphosphate | cytosol | - | unknown gene | -
N-Acetyl-L-Aspartate Amidohydrolase | N-acetyl-L-aspartate(2-) + Water -> acetate + L-aspartate(1-) | cytosol | 3.5.1.14, 3.5.1.15 | g.598.peg.3911 | -
argininosuccinate synthase, reversible | L-aspartate(1-) + ATP + L-citrulline <-> AMP + N(omega)-(L-Arginino)succinate + proton + Diphosphate | cytosol | - | 272558.1.peg.3187 | -
Argininosuccinate Lyase | N(omega)-(L-Arginino)succinate <-> L-argininium(1+) + Fumarate | cytosol | 4.3.2.1 | 272558.1.peg.3186 | -
Asparagine Synthase (Glutamine-Hydrolysing) | L-aspartate(1-) + ATP + L-glutamine + Water -> AMP + L-asparagine + L-glutamate(1-) + proton + Diphosphate | cytosol | 6.3.5.4 | 272558.1.peg.1508 | -
L-Asparagine Amidohydrolase / Cyanoamino Acid Metabolism / Nitrogen Metabolism Ec:3.5.1.1 Ec:3.5.1.38 | L-asparagine + Water -> L-aspartate(1-) + Ammonium | cytosol | - | 272558.1.peg.1624 | -
L-aspartase | L-aspartate(1-) -> Fumarate + Ammonium | cytosol | 4.3.1.1 | 272558.1.peg.1500 or 272558.1.peg.2400 or 272558.1.peg.3096 | -
Aspartate Transaminase | 2-Oxoglutarate + L-aspartate(1-) <-> L-glutamate(1-) + Oxaloacetate | cytosol | 2.6.1.1 | 272558.1.peg.1695 or 272558.1.peg.2195 | -

Subsystem: Alanine and aspartate metabolism